Monobactam biosynthesis - Prochlorococcus marinus AS9601
KEGG pathway pmb00261
Organism: Prochlorococcus marinus AS9601 (Prokaryotes > Bacteria > Cyanobacteriota > Prochlorococcus)
Projected from a reference pathway through KEGG orthologs, so not all of it need apply to this organism.
Class: Metabolism > Biosynthesis of other secondary metabolites

Monobactams are beta-lactam antibiotics containing a monocyclic beta-lactam nucleus, which is structurally different from penicillin and cephalosporin core structures with another fused ring. This diagram shows biosynthesis of nocardicin A, a naturally occurring monobactam, via the pentapeptide formed by condensation of L-4-hydroxyphenylglycine (L-pHPG), L-arginine and L-serine. Other naturally occurring monobactams are also shown but the biosynthetic pathway is not yet fully characterized. Sulfazecin and other 3-aminomonobactamic acid derivatives are derived from serine or threonine, and tabtoxinine-beta-lactam is a phytotoxin. Aztreonam, a synthetic monobactam originally isolated as SQ 26,180 from Chromobacterium violaceum, is the first clinically used monobactam.

## Reactions
- L-Aspartate => 4-Phospho-L-aspartate. ATP + L-Aspartate <=> ADP + 4-Phospho-L-aspartate (R00480, EC 2.7.2.4). Catalysed by aspartate kinase: lysC (A9601_18571).
- Sulfate => Adenylyl sulfate. ATP + Sulfate <=> Diphosphate + Adenylyl sulfate (R00529, EC 2.7.7.4). Catalysed by sulfate adenylyltransferase: met3 (A9601_02481).
- Pyruvate + L-Aspartate 4-semialdehyde => (2S,4S)-4-Hydroxy-2,3,4,5-tetrahydrodipicolinate. L-Aspartate 4-semialdehyde + Pyruvate <=> (2S,4S)-4-Hydroxy-2,3,4,5-tetrahydrodipicolinate + H2O (R10147, EC 4.3.3.7). Catalysed by 4-hydroxy-tetrahydrodipicolinate synthase: dapA (A9601_18621).
- (2S,4S)-4-Hydroxy-2,3,4,5-tetrahydrodipicolinate => 2,3,4,5-Tetrahydrodipicolinate. 2,3,4,5-Tetrahydrodipicolinate + NAD+ + H2O <=> (2S,4S)-4-Hydroxy-2,3,4,5-tetrahydrodipicolinate + NADH + H+ (R04198, EC 1.17.1.8). Catalysed by 4-hydroxy-tetrahydrodipicolinate reductase: dapB (A9601_10381).
- (2S,4S)-4-Hydroxy-2,3,4,5-tetrahydrodipicolinate => 2,3,4,5-Tetrahydrodipicolinate. 2,3,4,5-Tetrahydrodipicolinate + NADP+ + H2O <=> (2S,4S)-4-Hydroxy-2,3,4,5-tetrahydrodipicolinate + NADPH + H+ (R04199, EC 1.17.1.8). Catalysed by 4-hydroxy-tetrahydrodipicolinate reductase: dapB.

## Other genes on the map
- asd (A9601_18631): aspartate Semialdehyde dehydrogenase [K00133; EC 1.2.1.11]
